2'-deoxy-alpha-D-ribose 1-phosphate degradation in an organism or community that the file does not name
Subsystem of Coproplasma_avistercoris_corn_gapFilled_adapted (ParkinsonLab/Chicken_microbiome), a genome-scale metabolic model of an organism or community that the file does not name. It holds 4 reactions and 3 genes.

- NAD + CoA + Acetaldehyde <=> H+ + Acetyl-CoA + NADH in the cytosol. acetaldehyde:NAD+ oxidoreductase (CoA-acetylating) (EC 1.2.1.10), encoded by k141_657_650_3226.
- Ribose 1-phosphate <=> ribose-5-phosphate in the cytosol. D-Ribose 1,5-phosphomutase (EC 5.4.2.2, 2.7.5.1), encoded by k141_209_825_2357.
- NAD + CoA + Butanal <=> H+ + NADH + Butyryl-CoA in the cytosol. butanal:NAD+ oxidoreductase (CoA-acylating) (EC 1.2.1.57), encoded by k141_657_656_3214.
- Ribose 1-phosphate <=> alpha-D-Ribose 5-phosphate in the cytosol. D-Ribose 1,5-phosphomutase (EC 5.4.2.2, 2.7.5.1), encoded by k141_209_825_2357.

Genes: k141_657_650_3226, k141_209_825_2357, k141_657_656_3214